One subsystem of JB_bin_5_pep (JianfengLiu1/Biohydrogen_GEMs_iMeta), a genome-scale metabolic model of an organism or community that the file does not name: 8 reactions and 4 genes.
The model file names no subsystems; reactions are grouped by the subsystem or pathway that their identifiers have in BiGG, VMH, KEGG or MetaCyc, so a group may be only a fragment of its pathway.

- 4 Fe2+ + 4 H+ + O2 → 4 Iron (Fe3+) + 2 H2O in the cytosol. Ferroxidase (EC 1.16.3.1), no gene assigned.
- Hydrogen sulfide + 2 O2 → 2 H+ + Sulfate in the cytosol. Hydrogen sulfide oxidation, spontaneous (no gene).
- H+ [periplasm] + Sodium [cytosol] → H+ [cytosol] + Sodium [periplasm]. Sodium transport out via proton antiport (cytoplasm to periplasm), encoded by JB_bin_5_GM000087.
- Ammonium [periplasm] ⇌ Ammonium [cytosol]. Ammonia reversible transport (periplasm), encoded by JB_bin_5_GM000685 (can also be spontaneous).
- O2 [periplasm] ⇌ O2 [cytosol]. O2 transport via diffusion (periplasm), spontaneous (no gene).
- H+ [periplasm] + Phosphate [periplasm] → H+ [cytosol] + Phosphate [cytosol]. Phosphate reversible transport via symport (periplasm), no gene assigned.
- H+ [periplasm] + Potassium [periplasm] → H+ [cytosol] + Potassium [cytosol]. Potassium transport in via proton symport (periplasm), encoded by JB_bin_5_GM001092.
- H+ [periplasm] + Potassium [cytosol] → H+ [cytosol] + Potassium [periplasm]. Potassium transport out via proton antiport (periplasm), encoded by JB_bin_5_GM000350.

Genes: JB_bin_5_GM001092, JB_bin_5_GM000350, JB_bin_5_GM000087, JB_bin_5_GM000685

Subsystem: Inorganic Ion Transport and Metabolism